One subsystem of Path2Models BMID000000142210, a genome-scale metabolic model of Pantoea ananatis (strain AJ13355): 1 reaction and 4 genes.
The model assigns no subsystems; reactions are grouped by the KEGG pathway of their KEGG reaction, so a group may be only a fragment of its pathway. Arrows are two-way because the pipeline did not curate directions.

1. Acetyl-CoA:carbon-dioxide ligase (ADP-forming), EC 6.4.1.2
   H(+) + malonyl-CoA(5-) + ADP + phosphate <=> acetyl-CoA(4-) + ATP + bicarbonate  (intracellular)
   Genes: PAJ_0155 or PAJ_1957 or PAJ_2796 or PAJ_2797

Subsystem: Aflatoxin biosynthesis